Phenylalanine metabolism in Shigella flexneri 2a str. 2457T
Subsystem of Shigella flexneri 2a str. 2457T (ModelSEED/ProjectNotebooks), a genome-scale metabolic model of Shigella flexneri 2a str. 2457T. It holds 7 reactions and 8 genes.
The model file names no subsystems; reactions are grouped by the subsystem or pathway that their identifiers have in BiGG, VMH, KEGG or MetaCyc, so a group may be only a fragment of its pathway.

- (3S)-3-Hydroxyadipyl-CoA + NAD <=> NADH + 3-Oxoadipyl-CoA + H+ in the cytosol. (S)-3-hydroxyacyl-CoA:NAD+ oxidoreductase (EC 1.1.1.157, 1.1.1.35), encoded by peg_3288 or peg_2191.
- Acetaldehyde + NAD + CoA <=> NADH + Acetyl-CoA + H+ in the cytosol. acetaldehyde:NAD+ oxidoreductase (CoA-acetylating) (EC 1.2.1.10), encoded by peg_1189.
- NADH + Phenylpropanoate + H+ + O2 => cis-3-(3-carboxyethyl)-3,5-cyclohexadiene-1,2-diol + NAD in the cytosol. 3-phenylpropanoate,NADH:oxygen oxidoreductase (2,3-hydroxylating) (EC 1.14.12.19), encoded by peg_2357 and peg_2358.
- cis-3-(3-carboxyethyl)-3,5-cyclohexadiene-1,2-diol + NAD <=> NADH + H+ + 2,3-Dihydroxyphenylpropanoate in the cytosol. 2,3-dihydroxyphenylpropionate dehydrogenase (EC 1.3.1.87), encoded by peg_2360.
- NADH + (E)-Cinnamate + H+ + O2 => cis-3-(3-Carboxyethenyl)-3,5-cyclohexadiene-1,2-diol + NAD in the cytosol. trans-Cinnamate,NADH:oxygen oxidoreductase (2,3-hydroxylating) (EC 1.14.12.19), encoded by peg_2357 and peg_2358.
- cis-3-(3-Carboxyethenyl)-3,5-cyclohexadiene-1,2-diol + NAD <=> NADH + 2,3-dihydroxicinnamic acid + H+ in the cytosol. 2,3-dihydroxycinnamate dehydrogenase (EC 1.3.1.87), encoded by peg_2360.
- L-Phenylalanine + 2-Oxoglutarate <=> L-Glutamate + Phenylpyruvate in the cytosol. L-Phenylalanine:2-oxoglutarate aminotransferase (EC 2.6.1.1, 2.6.1.5, 2.6.1.57), encoded by peg_3072 or peg_1900.